AGORA2 Staphylococcus aureus subsp aureus IS 250: Exchange/demand reaction
Organism: Staphylococcus aureus subsp aureus IS 250
177 reactions and 109 genes.

1. Demand for ATP, Cytosolic (DM_atp_c_)
   ATP + Water → ADP + proton + hydrogenphosphate  (cytosol)

2. DNA replication (dreplication)
   → DNA replication  (cytosol)
   Genes: IS250_RS03660 and unknown gene and IS250_RS04080 and IS250_RS08025 and IS250_RS04155 and IS250_RS04075 and IS250_RS05090 and IS250_RS04700 and IS250_RS02110 and IS250_RS02115 and IS250_RS04695 and unknown gene and IS250_RS10410 and (IS250_RS03560 or IS250_RS07215 or IS250_RS08800) and IS250_RS02135 and IS250_RS03775 and IS250_RS00780 and IS250_RS02130 and IS250_RS10960 and IS250_RS06745 and IS250_RS06750 and unknown gene and IS250_RS05180

3. Protein biosynthesis (pbiosynthesis)
   → Protein biosynthesis  (cytosol)
   Genes: IS250_RS02105 and IS250_RS06775 and IS250_RS09585 and IS250_RS09480 and IS250_RS08080 and IS250_RS00450 and IS250_RS09550 and IS250_RS09465 and IS250_RS02170 and IS250_RS05380 and IS250_RS05310 and unknown genes and IS250_RS09515 and IS250_RS09560 and IS250_RS09425 and IS250_RS09450 and IS250_RS08695 and IS250_RS09445 and IS250_RS10375 and IS250_RS07720 and IS250_RS09440 and IS250_RS09590 and (IS250_RS07145 or IS250_RS07925) and IS250_RS10515 and IS250_RS09500 and IS250_RS02145 and IS250_RS05320 and IS250_RS09460 and IS250_RS09505 and IS250_RS05185 and (IS250_RS04775 or IS250_RS09490) and IS250_RS03565 and IS250_RS09435 and unknown gene and IS250_RS09475 and IS250_RS05205 and IS250_RS03715 and (IS250_RS03825 or IS250_RS00425 or IS250_RS04780) and IS250_RS05270 and (IS250_RS04975 or IS250_RS10315) and IS250_RS05200 and IS250_RS00390 and IS250_RS00625 and IS250_RS10435 and IS250_RS09520 and IS250_RS07735 and IS250_RS01030 and IS250_RS05015 and IS250_RS05435 and IS250_RS04865 and unknown gene and IS250_RS09510 and IS250_RS11275 and IS250_RS03665 and IS250_RS07740 and IS250_RS05385 and IS250_RS10360 and IS250_RS00455 and IS250_RS09470 and IS250_RS03555 and IS250_RS00475 and IS250_RS08040 and IS250_RS06770 and IS250_RS06765 and IS250_RS09495 and IS250_RS09545 and IS250_RS00480 and IS250_RS09420 and IS250_RS09430 and IS250_RS09455 and IS250_RS09540 and unknown gene and IS250_RS00445 and IS250_RS09485 and IS250_RS04235 and IS250_RS00400

4. RNA transcription (rtranscription)
   → RNA transcription  (cytosol)
   Genes: IS250_RS04220 and IS250_RS10370 and unknown gene and IS250_RS08125 and IS250_RS02195 and IS250_RS03780 and IS250_RS09555 and unknown gene and IS250_RS10480 and IS250_RS00465 and IS250_RS02200 and unknown gene and IS250_RS0112180

Boundary reactions, cytosol, leaves the system: 4-Hydroxy-benzyl alcohol; 5-deoxyribose; 5-Methylthio-D-ribose; S-Adenosyl-4-methylthio-2-oxobutanoate; Sodium; Biotin; 5-Deoxyadenosine; [ThiS protein].

Boundary reactions, cytosol, both ways: 4,5-dihydroxy-2,3-pentanedione; Produced biomass; Peptidoglycan polymer (n-1 subunits); Sulfur; Thiocarboxy-[ThiS protein].

Boundary reactions, extracellular space, both ways: 2-Oxobutanoate; L-dopa; 4-Amino-5-hydroxymethyl-2-methylpyrimidine; 5-Aminosalicylic Acid (Mesalamine); 7-Aminoclonazepam; Acetate; N-Acetyl-5-Aminosalicylic Acid; Acetaldehyde; N-acetyl-D-glucosamine; N-Acetylisoniazid; (R)-Acetoin; Adenine; Adenosine; Adenosylcobalamin; 2-Oxoglutarate; D-alanine; L-alanine; L-alanyl-L-aspartate; L-alanyl-L-glutamine; L-alanyl-L-glutamate; L-alanylglycine; L-alanyl-L-histidine; L-alanyl-L-leucine; L-alanyl-L-threonine; 7-Amino Nitrozepam; L-arabinose; Arbutin; L-arginine; Arsenobetaine; arsenite; arsenate; L-aspartate; Biotin; benzoate; Benzamide; calcium(2+); Cadmium; L-cysteinylglycine; Chloramphenicol; Choline; Choline sulfate; Citrate; Chloride; Carbon dioxide; Co2+; L-Carnitine; crotonobetaine; Cu2+; L-cysteine; Cytidine; Clonazepam; 2-deoxyadenosine; Deoxycytidine; Gemcitabine; 2,2-Difluorodeoxyuridine; Deoxyguanosine; Diacetyl; Deoxyinosine; Dopamine; 2-deoxy-D-ribose; Deoxyuridine; Ethanol; Fe2+; Fe3+; Ferrichrome; Folate; Formate; D-Fructose; galactitol; D-Glucosamine; gamma-butyrobetaine; D-glucose; D-gluconate; L-glutamine; L-glutamate; Glycine; Glycyl-L-asparagine; Glycyl-L-aspartate; glycine betaine; Glycerol; Glycerol 3-phosphate; Gly-Cys; Glycyl-L-glutamine; Glycyl-L-glutamate; Glycylleucine; Glycyl-L-methionine; Glycylphenylalanine; Glycylproline; Glycyl-L-tyrosine; proton; Water; Hg2+; L-histidine; L-isoleucine; Inosine; Isoniazid; potassium; D-lactate; L-lactate; Lactose; L-leucine; L-lysine; L-malate; Maltose; D-Mannose; methanol; D-Methionine; L-methionine; L-methionyl-L-alanine; L-methionine-R-sulfoxide; L-Methionine Sulfoxide; magnesium; Mn2+; D-Mannitol; Menaquinone 7; Menaquinone 8; Sodium; Nicotinate; Nitrosochloramphenicol; Ammonium; Nitrite; Nitrate; Nitrazepam, Benzalin, Neozepam; O2; Ornithine; oxalate(2-); Lead; L-phenylalanine; Protoheme; hydrogenphosphate; Pimelate; (R)-Pantothenate; Diphosphate; L-proline; Putrescine; Pyridoxal; R406; R788 (Fostamatinib); D-ribose; Riboflavin; Salicin; D-glucitol; D-serine; L-serine; sulfate; Spermidine; Succinate; Sucrose; Thiamin; L-threonine.

Boundary reactions, extracellular space, both ways: Thymidine; Trehalose; L-tryptophan; L-tyrosine; uracil; Urea; Uridine; L-valine; Xanthine; Zinc.